Metabolic pathways - Pseudomonas aeruginosa MTB-1 (part 7 of 10)
KEGG pathway paem01100
Organism: Pseudomonas aeruginosa MTB-1 (Prokaryotes > Bacteria > other Gammaproteobacteria > Pseudomonas)
Derived from the reference map by orthology, which does not show that the pathway is active here.

[Further reactions]
D-Glyceraldehyde 3-phosphate <=> 3-Phospho-D-glycerate. D-Glyceraldehyde 3-phosphate + NADP+ + H2O <=> 3-Phospho-D-glycerate + NADPH + H+ (R01058, EC 1.2.1.9). Catalysed by glyceraldehyde-3-phosphate dehydrogenase (NADP+): U769_13600.
5-Aminopentanal <=> 5-Aminopentanoate. 5-Aminopentanal + NAD+ + H2O <=> 5-Aminopentanoate + NADH + H+ (R12215, EC 1.2.1.19). Catalysed by aminobutyraldehyde dehydrogenase: U769_14170.
Thiamin monophosphate <=> Thiamine. Thiamin monophosphate + H2O <=> Thiamine + Orthophosphate (R02135, EC 3.1.3.1, 3.1.3.100). Catalysed by alkaline phosphatase: U769_08380; ribosome biogenesis GTPase / thiamine phosphate phosphatase: U769_27135.
2-trans,6-trans-Farnesal <=> Farnesoic acid. 2-trans,6-trans-Farnesal + NAD+ + H2O <=> Farnesoic acid + NADH + H+ (R08146, EC 1.2.1.3). Catalysed by aldehyde dehydrogenase (NAD+): U769_26860.
Nicotinate <=> 6-Hydroxynicotinate. Nicotinate + H2O + 2 Ferricytochrome <=> 6-Hydroxynicotinate + 2 Ferrocytochrome + 2 H+ (R09473, EC 1.17.2.1). Catalysed by nicotinate dehydrogenase subunit A: U769_17735; nicotinate dehydrogenase subunit B: U769_17740.
L-Threonine <=> 2-Oxobutanoate. L-Threonine <=> 2-Oxobutanoate + Ammonia (R00996, EC 4.3.1.19). Catalysed by threonine dehydratase: U769_01700, U769_19120, U769_21560.
L-Cystathionine <=> L-Cysteine. L-Cystathionine + H2O <=> L-Cysteine + Ammonia + 2-Oxobutanoate (R01001, EC 4.4.1.1). Catalysed by cystathionine gamma-lyase: U769_02065.
7,8-Dihydroneopterin 3'-triphosphate <=> 6-Pyruvoyltetrahydropterin. 7,8-Dihydroneopterin 3'-triphosphate <=> 6-Pyruvoyltetrahydropterin + Triphosphate (R04286, EC 4.2.3.12). Catalysed by 6-pyruvoyltetrahydropterin/6-carboxytetrahydropterin synthase: U769_11835.
Ammonia <=> L-Glutamine. ATP + L-Glutamate + Ammonia <=> ADP + Orthophosphate + L-Glutamine (R00253, EC 6.3.1.2). Catalysed by glutamine synthetase: U769_01515, U769_01525, U769_08065, U769_15080, U769_17925, glnA (U769_27955), U769_30235, U769_30305.
L-Aspartate 4-semialdehyde <=> L-2,4-Diaminobutanoate. L-Glutamate + L-Aspartate 4-semialdehyde <=> 2-Oxoglutarate + L-2,4-Diaminobutanoate (R06977, EC 2.6.1.76). Catalysed by diaminobutyrate-2-oxoglutarate transaminase: U769_13170, U769_14175.
Propanoyl-CoA <=> Propenoyl-CoA. Electron-transferring flavoprotein + Propanoyl-CoA <=> Reduced electron-transferring flavoprotein + Propenoyl-CoA (R04432, EC 1.3.8.1). Catalysed by butyryl-CoA dehydrogenase: U769_12455.
3-Oxopropanoate <=> Acetyl-CoA. 3-Oxopropanoate + CoA + NAD+ <=> Acetyl-CoA + CO2 + NADH + H+ (R00705, EC 1.2.1.18, 1.2.1.27). Catalysed by malonate-semialdehyde dehydrogenase (acetylating) / methylmalonate-semialdehyde dehydrogenase: U769_00680, U769_07040, U769_22435.
3-Oxopropanoate <=> Acetyl-CoA. 3-Oxopropanoate + CoA + NADP+ <=> Acetyl-CoA + CO2 + NADPH + H+ (R00706, EC 1.2.1.18). Catalysed by malonate-semialdehyde dehydrogenase (acetylating) / methylmalonate-semialdehyde dehydrogenase: U769_00680, U769_07040, U769_22435.
N-Acylsphingosine <=> Sphingosine. N-Acylsphingosine + H2O <=> Fatty acid + Sphingosine (R01494, EC 3.5.1.23). Catalysed by neutral ceramidase: U769_21590.
Reduced FMN <=> FMN. Reduced FMN + NAD+ <=> FMN + NADH + H+ (R05705, EC 1.5.1.36). Catalysed by flavin reductase (NADH): U769_04380.
p-Cumate <=> cis-2,3-Dihydroxy-2,3-dihydro-p-cumate. p-Cumate + Oxygen + NADH + H+ <=> cis-2,3-Dihydroxy-2,3-dihydro-p-cumate + NAD+ (R05247, EC 1.14.12.25). Catalysed by p-cumate 2,3-dioxygenase subunit alpha: U769_14865; p-cumate 2,3-dioxygenase subunit beta: U769_14855.
Acetoacetate <=> (R)-3-Hydroxybutanoate. (R)-3-Hydroxybutanoate + NAD+ <=> Acetoacetate + NADH + H+ (R01361, EC 1.1.1.30). Catalysed by 3-hydroxybutyrate dehydrogenase: U769_15265.
1-Dephospho-KDO2-lipid A <=> 1-PEtN-KDO2-lipid A. Phosphatidylethanolamine + 1-Dephospho-KDO2-lipid A <=> Diacylglycerol + 1-PEtN-KDO2-lipid A (R12202, EC 2.7.8.43). Catalysed by lipid A ethanolaminephosphotransferase: U769_08295, U769_15420.
3-Aminopropanal <=> beta-Alanine. 3-Aminopropanal + NAD+ + H2O <=> beta-Alanine + NADH + H+ (R00904, EC 1.2.1.3). Catalysed by aldehyde dehydrogenase (NAD+): U769_26860.
8-Amino-7-(carboxyamino)nonanoate <=> Dethiobiotin. 8-Amino-7-(carboxyamino)nonanoate + ATP <=> Dethiobiotin + ADP + Orthophosphate (R12934, EC 6.3.3.3). Catalysed by dethiobiotin synthetase: U769_02570.
CDP-4-dehydro-6-deoxy-D-glucose <=> CDP-4-dehydro-3,6-dideoxy-D-glucose. CDP-4-dehydro-3,6-dideoxy-D-glucose + NAD+ + H2O <=> CDP-4-dehydro-6-deoxy-D-glucose + NADH + H+ (R03391, EC 1.17.1.1). Catalysed by CDP-4-dehydro-6-deoxyglucose reductase, E3: U769_28830.
CDP-4-dehydro-6-deoxy-D-glucose <=> CDP-4-dehydro-3,6-dideoxy-D-glucose. CDP-4-dehydro-3,6-dideoxy-D-glucose + NADP+ + H2O <=> CDP-4-dehydro-6-deoxy-D-glucose + NADPH + H+ (R03392, EC 1.17.1.1). Catalysed by CDP-4-dehydro-6-deoxyglucose reductase, E3: U769_28830.
1D-myo-Inositol 3-phosphate <=> myo-Inositol. 1D-myo-Inositol 3-phosphate + H2O <=> myo-Inositol + Orthophosphate (R01187, EC 3.1.3.25). Catalysed by myo-inositol-1(or 4)-monophosphatase: U769_05780.
L-Arginine <=> Agmatine. L-Arginine <=> Agmatine + CO2 (R00566, EC 4.1.1.19). Catalysed by arginine decarboxylase: U769_16585; arginine decarboxylase: U769_26555.
(S)-Malate <=> Pyruvate + CO2. (S)-Malate + NADP+ <=> Pyruvate + CO2 + NADPH + H+ (R00216, EC 1.1.1.40). Catalysed by malate dehydrogenase (oxaloacetate-decarboxylating)(NADP+): U769_27605.
UDP-alpha-D-galactose <=> UDP-glucose. UDP-glucose <=> UDP-alpha-D-galactose (R00291, EC 5.1.3.2). Catalysed by UDP-glucose 4-epimerase: U769_04500, U769_18840.
sn-Glycerol 3-phosphate <=> 1-Acyl-sn-glycerol 3-phosphate. sn-Glycerol 3-phosphate + Acyl-CoA <=> 1-Acyl-sn-glycerol 3-phosphate + CoA (R00851, EC 2.3.1.15). Catalysed by glycerol-3-phosphate O-acyltransferase: U769_06525.
1-Acyl-sn-glycerol 3-phosphate <=> Phosphatidate. Phosphatidate + CoA <=> 1-Acyl-sn-glycerol 3-phosphate + Acyl-CoA (R02241, EC 2.3.1.51). Catalysed by 1-acyl-sn-glycerol-3-phosphate acyltransferase: U769_00025.
(S)-1-Pyrroline-5-carboxylate <=> L-Proline. L-Proline + NAD+ <=> (S)-1-Pyrroline-5-carboxylate + NADH + H+ (R01248, EC 1.5.1.2). Catalysed by pyrroline-5-carboxylate reductase: U769_02030.
N6-Hydroxy-L-lysine <=> N6-Acetyl-N6-hydroxy-L-lysine. Acetyl-CoA + N6-Hydroxy-L-lysine <=> CoA + N6-Acetyl-N6-hydroxy-L-lysine (R03168, EC 2.3.1.102). Catalysed by acetyl CoA:N6-hydroxylysine acetyl transferase: U769_13095.
Prephenate <=> 3-(4-Hydroxyphenyl)pyruvate. Prephenate + NAD+ <=> 3-(4-Hydroxyphenyl)pyruvate + CO2 + NADH + H+ (R01728, EC 1.3.1.12). Catalysed by cyclohexadieny/prephenate dehydrogenase / 3-phosphoshikimate 1-carboxyvinyltransferase: U769_09095.
4-Aminobutanoate <=> Succinate semialdehyde. 4-Aminobutanoate + 2-Oxoglutarate <=> Succinate semialdehyde + L-Glutamate (R01648, EC 2.6.1.19). Catalysed by 5-aminovalerate/4-aminobutyrate aminotransferase: U769_01365.
Succinate semialdehyde <=> Succinate. Succinate semialdehyde + NAD+ + H2O <=> Succinate + NADH + H+ (R00713, EC 1.2.1.16). Catalysed by succinate-semialdehyde dehydrogenase / glutarate-semialdehyde dehydrogenase: gabD.
Succinate semialdehyde <=> Succinate. Succinate semialdehyde + NADP+ + H2O <=> Succinate + NADPH + H+ (R00714, EC 1.2.1.16, 1.2.1.79). Catalysed by succinate-semialdehyde dehydrogenase / glutarate-semialdehyde dehydrogenase: gabD.
Siroheme <=> 12,18-Didecarboxysiroheme. Siroheme <=> 12,18-Didecarboxysiroheme + 2 CO2 (R12000, EC 4.1.1.111). Catalysed by siroheme decarboxylase: U769_02610, U769_02615, U769_02620, U769_02625.
L-Arogenate <=> L-Phenylalanine. L-Arogenate <=> L-Phenylalanine + H2O + CO2 (R00691, EC 4.2.1.51, 4.2.1.91). Catalysed by cyclohexadienyl dehydratase: U769_07415; chorismate mutase / prephenate dehydratase: U769_09085.
L-Ornithine <=> Putrescine. L-Ornithine <=> Putrescine + CO2 (R00670, EC 4.1.1.17). Catalysed by ornithine decarboxylase: U769_24285.
Nitrate <=> Nitrite. Nitrate + Hydroquinone <=> Nitrite + Quinone + H2O (R09497, EC 1.7.5.1). Catalysed by nitrate reductase / nitrite oxidoreductase, alpha subunit: U769_05490; nitrate reductase / nitrite oxidoreductase, beta subunit: narH; nitrate reductase gamma subunit: U769_05505.
Hexadecanoic acid <=> Palmitoyl-CoA. ATP + Hexadecanoic acid + CoA <=> AMP + Palmitoyl-CoA + Diphosphate (R01280, EC 6.2.1.3). Catalysed by long-chain-fatty-acid---CoA ligase: U769_08360, U769_08365, U769_17660.
Ubiquinone + NADH + H+ => Ubiquinol + NAD+. Ubiquinone + NADH + H+ + 4 H+ <=> Ubiquinol + NAD+ + 4 H+ (R11945, EC 7.1.1.2). Catalysed by NADH-quinone oxidoreductase subunit B: U769_11980; NADH-quinone oxidoreductase subunit E: U769_11970; NADH-quinone oxidoreductase subunit F: U769_11965; NADH-quinone oxidoreductase subunit G: U769_11960; NADH-quinone oxidoreductase subunit H: U769_11955; NADH-quinone oxidoreductase subunit I: U769_11950; NADH-quinone oxidoreductase subunit J: U769_11945; NADH-quinone oxidoreductase subunit K: U769_11940; NADH-quinone oxidoreductase subunit L: U769_11935; NADH-quinone oxidoreductase subunit M: U769_11930; NADH-quinone oxidoreductase subunit N: U769_11925; NADH-quinone oxidoreductase subunit C/D: U769_11975.
D-Ribose 5-phosphate <=> 5-Phospho-alpha-D-ribose 1-diphosphate. ATP + D-Ribose 5-phosphate <=> AMP + 5-Phospho-alpha-D-ribose 1-diphosphate (R01049, EC 2.7.6.1). Catalysed by ribose-phosphate pyrophosphokinase: U769_25565.
2-Oxoadipate <=> Glutaryl-CoA. 2-Oxoadipate + CoA + NAD+ <=> Glutaryl-CoA + CO2 + NADH + H+ (R01933, EC 1.2.1.-). Catalysed by dihydrolipoyl dehydrogenase: U769_13955, U769_17805, U769_26505; 2-oxoglutarate dehydrogenase E2 component (dihydrolipoamide succinyltransferase): U769_17810.
3-Dehydroshikimate <=> 3,4-Dihydroxybenzoate. 3-Dehydroshikimate <=> 3,4-Dihydroxybenzoate + H2O (R01627, EC 4.2.1.118). Catalysed by 3-dehydroshikimate dehydratase: U769_01215.
Malonyl-[acyl-carrier protein] + Hexadecanoyl-[acp] <=> 3-Oxostearoyl-[acp]. Hexadecanoyl-[acp] + Malonyl-[acyl-carrier protein] <=> 3-Oxostearoyl-[acp] + Acyl-carrier protein + CO2 (R07762, EC 2.3.1.179, 2.3.1.41). Catalysed by 3-oxoacyl-[acyl-carrier-protein] synthase I: U769_00520, U769_17700; 3-oxoacyl-[acyl-carrier-protein] synthase II: U769_10110, U769_18905.
3-Oxostearoyl-[acp] <=> (3R)-3-Hydroxyoctadecanoyl-[acyl-carrier protein]. 3-Oxostearoyl-[acp] + NADPH + H+ <=> (3R)-3-Hydroxyoctadecanoyl-[acyl-carrier protein] + NADP+ (R07763, EC 1.1.1.100). Catalysed by 3-oxoacyl-[acyl-carrier protein] reductase: U769_00935, U769_04395, fabG, U769_18410, U769_26275, U769_30315.
(3R)-3-Hydroxyoctadecanoyl-[acyl-carrier protein] <=> (2E)-Octadecenoyl-[acp]. (3R)-3-Hydroxyoctadecanoyl-[acyl-carrier protein] <=> (2E)-Octadecenoyl-[acp] + H2O (R07764, EC 2.3.1.-, 4.2.1.-). Catalysed by 3-hydroxyacyl-[acyl-carrier-protein] dehydratase: U769_06665.
(2E)-Octadecenoyl-[acp] <=> Octadecanoyl-[acyl-carrier protein]. (2E)-Octadecenoyl-[acp] + NADH + H+ <=> Octadecanoyl-[acyl-carrier protein] + NAD+ (R07765, EC 1.3.1.9). Catalysed by enoyl-[acyl-carrier protein] reductase I: U769_16645.
Retinol <=> Retinal. Retinol + NAD+ <=> Retinal + NADH + H+ (R02124, EC 1.1.1.1). Catalysed by S-(hydroxymethyl)glutathione dehydrogenase / alcohol dehydrogenase: U769_06745; alcohol dehydrogenase, propanol-preferring: U769_29820.
CoA <=> Acyl-carrier protein. CoA + Apo-[acyl-carrier protein] <=> Adenosine 3',5'-bisphosphate + Acyl-carrier protein (R01625, EC 2.7.8.7). Catalysed by enterobactin synthetase component D / holo-[acyl-carrier protein] synthase: U769_19945.
Acyl-carrier protein <=> Pantetheine 4'-phosphate. Acyl-carrier protein + H2O <=> Pantetheine 4'-phosphate + Apo-[acyl-carrier protein] (R01623, EC 3.1.4.14). Catalysed by acyl carrier protein phosphodiesterase: U769_23440.
Pantetheine 4'-phosphate <=> Dephospho-CoA. Dephospho-CoA + H2O <=> Pantetheine 4'-phosphate + AMP (R03036, EC 3.6.1.9). Catalysed by nucleoside triphosphate diphosphatase: U769_21115.
Acetoacetyl-CoA <=> Acetoacetate. Succinyl-CoA + Acetoacetate <=> Succinate + Acetoacetyl-CoA (R00410, EC 2.8.3.5). Catalysed by 3-oxoacid CoA-transferase subunit A: U769_15285; 3-oxoacid CoA-transferase subunit B: U769_15280.
Acetoacetyl-CoA <=> Acetoacetate. ATP + Acetoacetate + CoA <=> AMP + Diphosphate + Acetoacetyl-CoA (R01357, EC 6.2.1.16). Catalysed by acetoacetyl-CoA synthetase: U769_15295.
Acetoacetyl-CoA <=> (S)-3-Hydroxybutanoyl-CoA. (S)-3-Hydroxybutanoyl-CoA + NADP+ <=> Acetoacetyl-CoA + NADPH + H+ (R01976, EC 1.1.1.157). Catalysed by 3-hydroxybutyryl-CoA dehydrogenase: U769_06940, U769_17605.
(S)-3-Hydroxybutanoyl-CoA <=> (R)-3-Hydroxybutanoyl-CoA (R03276, EC 5.1.2.3). Catalysed by 3-hydroxyacyl-CoA dehydrogenase / enoyl-CoA hydratase / 3-hydroxybutyryl-CoA epimerase: U769_17035; 3-hydroxyacyl-CoA dehydrogenase / enoyl-CoA hydratase / 3-hydroxybutyryl-CoA epimerase / enoyl-CoA isomerase: fadB.
(R)-3-Hydroxybutanoyl-CoA <=> Poly-beta-hydroxybutyrate. n (R)-3-Hydroxybutanoyl-CoA <=> Poly-beta-hydroxybutyrate + n CoA (R04254, EC 2.3.1.304). Catalysed by poly[(R)-3-hydroxyalkanoate] polymerase subunit PhaC: U769_27655, U769_27665.
Crotonoyl-CoA <=> Butanoyl-CoA. Butanoyl-CoA + NAD+ <=> Crotonoyl-CoA + NADH + H+ (R01171, EC 1.3.1.44). Catalysed by enoyl-[acyl-carrier protein] reductase / trans-2-enoyl-CoA reductase (NAD+): U769_10185.
3-Oxopropanoate <=> beta-Alanine. L-Alanine + 3-Oxopropanoate <=> Pyruvate + beta-Alanine (R00907, EC 2.6.1.18). Catalysed by beta-alanine--pyruvate transaminase: U769_00690, U769_29225.
Propanoyl-CoA <=> Propanoyl phosphate. Propanoyl-CoA + Orthophosphate <=> Propanoyl phosphate + CoA (R00921, EC 2.3.1.8). Catalysed by phosphate acetyltransferase: U769_21640.
Propanoyl-CoA <=> 2-Methylacetoacetyl-CoA. Propanoyl-CoA + Acetyl-CoA <=> CoA + 2-Methylacetoacetyl-CoA (R00927, EC 2.3.1.16). Catalysed by acetyl-CoA acyltransferase: U769_07520, fadA, U769_10240.
Propanoyl-CoA <=> Enzyme N6-(S-propyldihydrolipoyl)lysine. Propanoyl-CoA + Enzyme N6-(dihydrolipoyl)lysine <=> CoA + Enzyme N6-(S-propyldihydrolipoyl)lysine (R10998, EC 2.3.1.168). Catalysed by 2-oxoisovalerate dehydrogenase E2 component (dihydrolipoyl transacylase): U769_07715, U769_13960.
2,5-Dichloro-4-oxohex-2-enedioate <=> 2,5-Dichloro-carboxymethylenebut-2-en-4-olide. 2,5-Dichloro-carboxymethylenebut-2-en-4-olide + H2O <=> 2,5-Dichloro-4-oxohex-2-enedioate (R06835, EC 3.1.1.45). Catalysed by carboxymethylenebutenolidase: U769_11745.
Fumarate <=> L-Aspartate. L-Aspartate <=> Fumarate + Ammonia (R00490, EC 4.3.1.1). Catalysed by aspartate ammonia-lyase: aspA (U769_29830).
L-Glutamate <=> L-Glutamine. L-Glutamine + H2O <=> L-Glutamate + Ammonia (R00256, EC 3.5.1.2, 3.5.1.38, 6.3.5.5). Catalysed by glutaminase: U769_17555; carbamoyl-phosphate synthase large subunit: carB; carbamoyl-phosphate synthase small subunit: U769_26130; glutamin-(asparagin-)ase: U769_19065.
2-Oxoglutaramate <=> 2-Oxoglutarate. 2-Oxoglutaramate + H2O <=> 2-Oxoglutarate + Ammonia (R00269, EC 3.5.1.3). Catalysed by omega-amidase: U769_05885.
L-Glutamate <=> D-Glutamate (R00260, EC 5.1.1.3). Catalysed by glutamate racemase: U769_25520.
2-Oxoglutarate <=> L-Glutamate. 2 L-Glutamate + NADP+ <=> L-Glutamine + 2-Oxoglutarate + NADPH + H+ (R00114, EC 1.4.1.13). Catalysed by glutamate synthase (NADPH) large chain: gltB; glutamate synthase (NADPH) small chain: U769_27550.
L-Glutamate <=> (S)-1-Pyrroline-5-carboxylate. (S)-1-Pyrroline-5-carboxylate + NAD+ + 2 H2O <=> L-Glutamate + NADH + H+ (R00707, EC 1.2.1.88). Catalysed by RHH-type transcriptional regulator, proline utilization regulon repressor / proline dehydrogenase / delta 1-pyrroline-5-carboxylate dehydrogenase: U769_22255.
2-Oxoglutarate <=> L-Glutamate. L-Glutamate + NAD+ + H2O <=> 2-Oxoglutarate + Ammonia + NADH + H+ (R00243, EC 1.4.1.2). Catalysed by glutamate dehydrogenase: U769_09585.
Glyoxylate <=> 2-Hydroxy-3-oxopropanoate. 2 Glyoxylate <=> 2-Hydroxy-3-oxopropanoate + CO2 (R00013, EC 4.1.1.47). Catalysed by tartronate-semialdehyde synthase: U769_18250.
Glyoxylate <=> Glycolate. Glycolate + NADP+ <=> Glyoxylate + NADPH + H+ (R00465, EC 1.1.1.79). Catalysed by glyoxylate/hydroxypyruvate/2-ketogluconate reductase: U769_05375.
(4R)-4-Hydroxy-2-oxoglutarate <=> L-erythro-4-Hydroxyglutamate. L-erythro-4-Hydroxyglutamate + 2-Oxoglutarate <=> (4R)-4-Hydroxy-2-oxoglutarate + L-Glutamate (R05052, EC 2.6.1.1). Catalysed by aspartate aminotransferase: U769_21460.
L-erythro-4-Hydroxyglutamate <=> L-1-Pyrroline-3-hydroxy-5-carboxylate. L-1-Pyrroline-3-hydroxy-5-carboxylate + NAD+ + 2 H2O <=> L-erythro-4-Hydroxyglutamate + NADH + H+ (R04444, EC 1.2.1.88). Catalysed by RHH-type transcriptional regulator, proline utilization regulon repressor / proline dehydrogenase / delta 1-pyrroline-5-carboxylate dehydrogenase: U769_22255.
L-erythro-4-Hydroxyglutamate <=> L-1-Pyrroline-3-hydroxy-5-carboxylate. L-1-Pyrroline-3-hydroxy-5-carboxylate + NADP+ + 2 H2O <=> L-erythro-4-Hydroxyglutamate + NADPH + H+ (R04445, EC 1.2.1.88). Catalysed by RHH-type transcriptional regulator, proline utilization regulon repressor / proline dehydrogenase / delta 1-pyrroline-5-carboxylate dehydrogenase: U769_22255.
L-erythro-4-Hydroxyglutamate <=> L-4-Hydroxyglutamate semialdehyde. L-erythro-4-Hydroxyglutamate + NADH + H+ <=> L-4-Hydroxyglutamate semialdehyde + NAD+ + H2O (R05051, EC 1.2.1.88). Catalysed by RHH-type transcriptional regulator, proline utilization regulon repressor / proline dehydrogenase / delta 1-pyrroline-5-carboxylate dehydrogenase: U769_22255.
Glyoxylate <=> Glycolate. Glycolate + Acceptor <=> Glyoxylate + Reduced acceptor (R00476, EC 1.1.99.14). Catalysed by glycolate dehydrogenase FAD-linked subunit: U769_29430; glycolate dehydrogenase FAD-binding subunit: glcE; glycolate dehydrogenase iron-sulfur subunit: glcF.
Pyridoxine <=> Pyridoxine phosphate. ATP + Pyridoxine <=> ADP + Pyridoxine phosphate (R01909, EC 2.7.1.35). Catalysed by pyridoxine kinase: U769_30275.
Hydroxypyruvate <=> 2-Hydroxy-3-oxopropanoate (R01394, EC 5.3.1.22). Catalysed by hydroxypyruvate isomerase: U769_18255.
Glycine <=> L-Threonine. L-Threonine <=> Glycine + Acetaldehyde (R00751, EC 4.1.2.48). Catalysed by threonine aldolase: U769_21300, U769_29750.
Glycine <=> Hydrogen cyanide. Glycine + 2 Acceptor <=> Hydrogen cyanide + CO2 + 2 Reduced acceptor (R05704, EC 1.4.99.5). Catalysed by hydrogen cyanide synthase HcnA: U769_14365; hydrogen cyanide synthase HcnB: U769_14360; hydrogen cyanide synthase HcnC: U769_14355.
Ammonia <=> Hydroxylamine. Ammonia + NAD+ + H2O <=> Hydroxylamine + NADH + H+ (R00143, EC 1.7.99.1). Catalysed by nitrite reductase (NO-forming) / hydroxylamine reductase: U769_02645.
Ammonia <=> Carbamoyl phosphate. ATP + Ammonia + HCO3- <=> ADP + Carbamoyl phosphate + H2O (R00150, EC 2.7.2.2). Catalysed by carbamate kinase: U769_28505.
Oxaloacetate <=> Pyruvate. Oxaloacetate <=> Pyruvate + CO2 (R00217, EC 4.1.1.112). Catalysed by oxaloacetate decarboxylase: U769_26725.
Pyruvate <=> (S)-Lactate. (S)-Lactate + 2 Ferricytochrome c <=> Pyruvate + 2 Ferrocytochrome c + 2 H+ (R00196, EC 1.1.2.3). Catalysed by L-lactate dehydrogenase (cytochrome): lldD (U769_13320), lldD (U769_26195).
Acetate <=> Acetyl-CoA. ATP + Acetate + CoA <=> ADP + Acetyl-CoA + Orthophosphate (R00229, EC 6.2.1.13). Catalysed by acetate---CoA ligase (ADP-forming): U769_20720, U769_27265.
Acetate <=> Acetyl adenylate. ATP + Acetate <=> Diphosphate + Acetyl adenylate (R00316, EC 6.2.1.1). Catalysed by acetyl-CoA synthetase: U769_12440, U769_21375, U769_25995.
Acetyl adenylate <=> Acetyl-CoA. Acetyl adenylate + CoA <=> AMP + Acetyl-CoA (R00236, EC 6.2.1.1). Catalysed by acetyl-CoA synthetase: U769_12440, U769_21375, U769_25995.
Acetaldehyde <=> Acetate. Acetaldehyde + NAD+ + H2O <=> Acetate + NADH + H+ (R00710, EC 1.2.1.3). Catalysed by aldehyde dehydrogenase (NAD+): U769_26860.
Acetaldehyde <=> Acetate. Acetaldehyde + NADP+ + H2O <=> Acetate + NADPH + H+ (R00711, EC 1.2.1.-). Catalysed by aldehyde dehydrogenase: U769_04730, U769_15355.
Acetaldehyde <=> Phosphonoacetaldehyde. Phosphonoacetaldehyde + H2O <=> Acetaldehyde + Orthophosphate (R00747, EC 3.11.1.1). Catalysed by phosphonoacetaldehyde hydrolase: U769_19195.
Methylphosphonate <=> alpha-D-Ribose 1-methylphosphonate 5-triphosphate. ATP + Methylphosphonate <=> alpha-D-Ribose 1-methylphosphonate 5-triphosphate + Adenine (R10185, EC 2.7.8.37). Catalysed by alpha-D-ribose 1-methylphosphonate 5-triphosphate synthase subunit PhnL: U769_07925; alpha-D-ribose 1-methylphosphonate 5-triphosphate synthase subunit PhnI: U769_07910; alpha-D-ribose 1-methylphosphonate 5-triphosphate synthase subunit PhnH: U769_07905; alpha-D-ribose 1-methylphosphonate 5-triphosphate synthase subunit PhnG: U769_07900.
alpha-D-Ribose 1-methylphosphonate 5-triphosphate <=> alpha-D-Ribose 1-methylphosphonate 5-phosphate. alpha-D-Ribose 1-methylphosphonate 5-triphosphate + H2O <=> alpha-D-Ribose 1-methylphosphonate 5-phosphate + Diphosphate (R10186, EC 3.6.1.63). Catalysed by alpha-D-ribose 1-methylphosphonate 5-triphosphate diphosphatase: U769_07930.
alpha-D-Ribose 1-methylphosphonate 5-phosphate <=> alpha-D-Ribose 1,2-cyclic phosphate 5-phosphate. alpha-D-Ribose 1-methylphosphonate 5-phosphate + S-Adenosyl-L-methionine + Reduced acceptor <=> alpha-D-Ribose 1,2-cyclic phosphate 5-phosphate + Methane + L-Methionine + 5'-Deoxyadenosine + Acceptor (R10204, EC 4.7.1.1). Catalysed by alpha-D-ribose 1-methylphosphonate 5-phosphate C-P lyase: U769_07915.
alpha-D-Ribose 1,2-cyclic phosphate 5-phosphate <=> D-Ribose 1,5-bisphosphate. alpha-D-Ribose 1,2-cyclic phosphate 5-phosphate + H2O <=> D-Ribose 1,5-bisphosphate (R10205, EC 3.1.4.55). Catalysed by phosphoribosyl 1,2-cyclic phosphate phosphodiesterase: U769_07940.
D-Ribose 1,5-bisphosphate <=> 5-Phospho-alpha-D-ribose 1-diphosphate. D-Ribose 1,5-bisphosphate + ATP <=> 5-Phospho-alpha-D-ribose 1-diphosphate + ADP (R06836, EC 2.7.4.23). Catalysed by ribose 1,5-bisphosphokinase: U769_07935.
(R)-Lactate <=> Methylglyoxal. (R)-Lactate <=> Methylglyoxal + H2O (R09796, EC 4.2.1.130). Catalysed by D-lactate dehydratase / protein deglycase: U769_20085.
Acetyl phosphate <=> Acetate. Acetyl phosphate + H2O <=> Acetate + Orthophosphate (R00317, EC 3.6.1.7). Catalysed by acylphosphatase: U769_21010.
Pyruvate <=> Acetyl-CoA. Pyruvate + CoA + NAD+ <=> Acetyl-CoA + CO2 + NADH + H+ (R00209, EC 1.2.1.104). Catalysed by pyruvate dehydrogenase E1 component: aceE (U769_27450); dihydrolipoyl dehydrogenase: U769_13955, U769_17805, U769_26505; pyruvate dehydrogenase E2 component (dihydrolipoyllysine-residue acetyltransferase): U769_04085, U769_27455.
Pyruvate <=> (R)-Lactate. (R)-Lactate + Acceptor <=> Pyruvate + Reduced acceptor (R00297, EC 1.1.99.6). Catalysed by D-lactate dehydrogenase: U769_26200.
Pyruvate <=> (R)-Lactate. (R)-Lactate + NAD+ <=> Pyruvate + NADH + H+ (R00704, EC 1.1.1.28). Catalysed by D-lactate dehydrogenase: U769_21155.
Pyruvate <=> L-Cysteine. L-Cysteine + H2O <=> Hydrogen sulfide + Pyruvate + Ammonia (R00782, EC 4.4.1.1). Catalysed by cystathionine gamma-lyase: U769_02065.
L-Cystine <=> Thiocysteine. L-Cystine + H2O <=> Pyruvate + Ammonia + Thiocysteine (R02408, EC 4.4.1.1). Catalysed by cystathionine gamma-lyase: U769_02065.
L-Cysteate <=> 3-Sulfopyruvate. L-Cysteate + 2-Oxoglutarate <=> 3-Sulfopyruvate + L-Glutamate (R02433, EC 2.6.1.1). Catalysed by aspartate aminotransferase: U769_21460.
D-Alanine <=> D-Alanyl-D-alanine. ATP + 2 D-Alanine <=> ADP + Orthophosphate + D-Alanyl-D-alanine (R01150, EC 6.3.2.4). Catalysed by D-alanine-D-alanine ligase: U769_03845, U769_23735.
Pyruvate <=> Mercaptopyruvate. Mercaptopyruvate + Thioredoxin <=> Hydrogen sulfide + Pyruvate + Thioredoxin disulfide (R03105, EC 2.8.1.2). Catalysed by thiosulfate/3-mercaptopyruvate sulfurtransferase: U769_19290, U769_27155.
Pyruvate <=> Acetate. Pyruvate + Ubiquinone + H2O <=> Acetate + Ubiquinol + CO2 (R03145, EC 1.2.5.1). Catalysed by pyruvate dehydrogenase (quinone): U769_14775, U769_29145.
3-Sulfinylpyruvate <=> 3-Sulfino-L-alanine. 3-Sulfino-L-alanine + 2-Oxoglutarate <=> 3-Sulfinylpyruvate + L-Glutamate (R02619, EC 2.6.1.1). Catalysed by aspartate aminotransferase: U769_21460.
L-Cysteine + [Enzyme]-cysteine <=> [Enzyme]-S-sulfanylcysteine. [Enzyme]-cysteine + L-Cysteine <=> [Enzyme]-S-sulfanylcysteine + L-Alanine (R07460, EC 2.8.1.7). Catalysed by cysteine desulfurase: U769_05800, U769_14965.
Mercaptopyruvate <=> L-Cysteine. L-Cysteine + 2-Oxoglutarate <=> Mercaptopyruvate + Glutamate (R00896, EC 2.6.1.1). Catalysed by aspartate aminotransferase: U769_21460.
Phosphoenolpyruvate <=> Pyruvate. Nucleoside triphosphate + Pyruvate <=> NDP + Phosphoenolpyruvate (R02320, EC 2.7.1.40). Catalysed by pyruvate kinase: U769_18270, U769_23320.
Oxaloacetate <=> L-Aspartate. L-Aspartate + H2O + Oxygen <=> Oxaloacetate + Ammonia + Hydrogen peroxide (R00357, EC 1.4.3.16). Catalysed by L-aspartate oxidase: U769_22360.
Glyoxylate <=> Glycolate. Glycolate + NAD+ <=> Glyoxylate + NADH + H+ (R00717, EC 1.1.1.29). Catalysed by glycerate dehydrogenase: U769_25330.
2-Oxoglutarate <=> Succinyl-CoA. 2-Oxoglutarate + CoA + NAD+ <=> Succinyl-CoA + CO2 + NADH + H+ (R08549, EC 1.2.1.105). Catalysed by 2-oxoglutarate dehydrogenase E1 component: U769_17815; dihydrolipoyl dehydrogenase: U769_13955, U769_17805, U769_26505; 2-oxoglutarate dehydrogenase E2 component (dihydrolipoamide succinyltransferase): U769_17810.
D-Glutamate <=> D-Glutamine. D-Glutamine + H2O <=> D-Glutamate + Ammonia (R01579, EC 3.5.1.2, 3.5.1.38). Catalysed by glutaminase: U769_17555; glutamin-(asparagin-)ase: U769_19065.
(3S)-Citramalyl-CoA <=> Itaconyl-CoA. (3S)-Citramalyl-CoA <=> Itaconyl-CoA + H2O (R02491, EC 4.2.1.56). Catalysed by itaconyl-CoA hydratase / mesaconyl-C4 CoA hydratase: U769_21420.
(3S)-Citramalyl-CoA <=> (S)-2-Methylmalate. Succinyl-CoA + (S)-2-Methylmalate <=> Succinate + (3S)-Citramalyl-CoA (R03154, EC 2.8.3.22). Catalysed by itaconate CoA-transferase: U769_21400.
Long-chain acyl-[acyl-carrier protein] <=> 5'-Methylthioadenosine. Acyl-[acyl-carrier protein] + S-Adenosyl-L-methionine <=> Acyl-carrier protein + 5'-Methylthioadenosine + N-Acyl-L-homoserine lactone (R08940, EC 2.3.1.184). Catalysed by acyl homoserine lactone synthase: U769_18600; acyl homoserine lactone synthase: U769_07410.
5'-Methylthioadenosine <=> 5'-S-Methyl-5'-thioinosine. 5'-Methylthioadenosine + H2O <=> 5'-S-Methyl-5'-thioinosine + Ammonia (R09660, EC 3.5.4.31). Catalysed by 5-methylthioadenosine/S-adenosylhomocysteine deaminase: U769_09065.
5'-S-Methyl-5'-thioinosine <=> S-Methyl-5-thio-D-ribose 1-phosphate. 5'-S-Methyl-5'-thioinosine + Orthophosphate <=> Hypoxanthine + S-Methyl-5-thio-D-ribose 1-phosphate (R09668, EC 2.4.2.44). Catalysed by 5'-methylthioinosine phosphorylase: U769_09910.
Succinate semialdehyde <=> 2,4-Dihydroxyhept-2-enedioate. Succinate semialdehyde + Pyruvate <=> 2,4-Dihydroxyhept-2-enedioate (R01647, EC 4.1.2.52). Catalysed by 4-hydroxy-2-oxoheptanedioate aldolase: U769_04205.
2-Methylpropanoyl-CoA <=> 2-Methylprop-2-enoyl-CoA. 2-Methylpropanoyl-CoA + Acceptor <=> 2-Methylprop-2-enoyl-CoA + Reduced acceptor (R02661, EC 1.3.8.1, 1.3.8.7). Catalysed by butyryl-CoA dehydrogenase: U769_12455; acyl-CoA dehydrogenase: U769_12465, U769_14210, U769_18085, U769_21415, U769_27270, U769_27345.
2-Methylprop-2-enoyl-CoA <=> (S)-3-Hydroxyisobutyryl-CoA. 2-Methylprop-2-enoyl-CoA + H2O <=> (S)-3-Hydroxyisobutyryl-CoA (R04224, EC 4.2.1.17). Catalysed by enoyl-CoA hydratase: U769_06935, U769_17600; 3-hydroxyacyl-CoA dehydrogenase / enoyl-CoA hydratase / 3-hydroxybutyryl-CoA epimerase: U769_17035; 3-hydroxyacyl-CoA dehydrogenase / enoyl-CoA hydratase / 3-hydroxybutyryl-CoA epimerase / enoyl-CoA isomerase: fadB.
(S)-3-Hydroxyisobutyrate <=> (S)-Methylmalonate semialdehyde. (S)-3-Hydroxyisobutyrate + NAD+ <=> (S)-Methylmalonate semialdehyde + NADH + H+ (R05066, EC 1.1.1.31). Catalysed by 3-hydroxyisobutyrate dehydrogenase: U769_07045.
(S)-Methylmalonate semialdehyde <=> Propanoyl-CoA. (S)-Methylmalonate semialdehyde + CoA + NAD+ <=> Propanoyl-CoA + CO2 + NADH + H+ (R00935, EC 1.2.1.27). Catalysed by malonate-semialdehyde dehydrogenase (acetylating) / methylmalonate-semialdehyde dehydrogenase: U769_00680, U769_07040, U769_22435.
(S)-Methylmalonate semialdehyde <=> Methylmalonate. (S)-Methylmalonate semialdehyde + NAD+ + H2O <=> Methylmalonate + NADH + H+ (R03869, EC 1.2.1.3). Catalysed by aldehyde dehydrogenase (NAD+): U769_26860.
(S)-Methylmalonate semialdehyde <=> L-3-Aminoisobutanoate. L-Alanine + (S)-Methylmalonate semialdehyde <=> Pyruvate + L-3-Aminoisobutanoate (R04187, EC 2.6.1.18). Catalysed by beta-alanine--pyruvate transaminase: U769_00690, U769_29225.
2-Methylpropanoyl-CoA <=> [Dihydrolipoyllysine-residue (2-methylpropanoyl)transferase] S-(2-methylpropanoyl)dihydrolipoyllysine. 2-Methylpropanoyl-CoA + Enzyme N6-(dihydrolipoyl)lysine <=> CoA + [Dihydrolipoyllysine-residue (2-methylpropanoyl)transferase] S-(2-methylpropanoyl)dihydrolipoyllysine (R02662, EC 2.3.1.168). Catalysed by 2-oxoisovalerate dehydrogenase E2 component (dihydrolipoyl transacylase): U769_07715, U769_13960.
